Fatty acid degradation in Streptococcus pyogenes serotype M2 (strain MGAS10270)
Subsystem of Path2Models BMID000000140927, a genome-scale metabolic model of Streptococcus pyogenes serotype M2 (strain MGAS10270). It holds 6 reactions and 10 genes.
The model assigns no subsystems; reactions are grouped by the KEGG pathway of their KEGG reaction, so a group may be only a fragment of its pathway. Arrows are two-way because the pipeline did not curate directions.

reaction | equation | compartment | EC | gene rule | PMID
butanoyl-CoA:acetyl-CoA C-butanoyltransferase | CoA + 3-oxohexanoyl-CoA <-> acetyl-CoA(4-) + butanoyl-CoA | intracellular | 2.3.1.155, 2.3.1.16, 2.3.1.9 | MGAS10270_Spy0121 or MGAS10270_Spy0433 or MGAS10270_Spy1461 | -
Acetyl-CoA:acetyl-CoA C-acetyltransferase | CoA + acetoacetyl-CoA(4-) <-> 2 acetyl-CoA(4-) | intracellular | 2.3.1.16, 2.3.1.9 | MGAS10270_Spy0121 or MGAS10270_Spy0433 or MGAS10270_Spy1461 | -
primary_alcohol:NAD+ oxidoreductase | H(+) + NADH(2-) + aldehyde <-> NAD(+) + a primary alcohol | intracellular | 1.1.1.1, 1.1.1.71 | MGAS10270_Spy0042 or MGAS10270_Spy0043 or MGAS10270_Spy0950 or MetaCyc_GHYF_74_MONOMER or MetaCyc_GHYF_75_MONOMER | -
Palmitate:CoA ligase (AMP-forming) | diphosphate(3-) + AMP + palmitoyl-CoA <-> palmitate + CoA + ATP | intracellular | 6.2.1.12, 6.2.1.3 | MGAS10270_Spy0434 | -
(S)-Hydroxydecanoyl-CoA hydro-lyase | H2O + trans-dec-2-enoyl-CoA <-> (S)-3-hydroxydecanoyl-CoA | intracellular | 4.2.1.17, 4.2.1.74 | MetaCyc_GHYF_1632_MONOMER | -
(S)-3-Hydroxybutanoyl-CoA hydro-lyase | H2O + crotonoyl-CoA(4-) <-> (S)-3-hydroxybutanoyl-CoA(4-) | intracellular | 4.2.1.-, 4.2.1.116, 4.2.1.17, 4.2.1.55 | - | -